Organism: Homo sapiens
Category: Metabolic

Summary
A triglyceride (TG, triacylglycerol, TAG, or triacylglyceride) is an ester derived from glycerol and three fatty acids. Triglycerides are the main constituents of body fat in humans and other animals, as well as vegetable fat. They are also present in the blood to enable the bidirectional transference of adipose fat and blood glucose from the liver, and are a major component of human skin oils. (Wikipedia) De novo biosynthesis of triglycerides is also known as the phosphatidic acid pathway, and it is mainly associated with the liver and adipose tissue. All membrane-localized enzymes are coloured dark green in the image. First, dihydroxyacetone phosphate (or glycerone phosphate) from glycolysis is used by the cytosolic enzyme glycerol-3-phosphate dehydrogenase [NAD(+)] to synthesize sn-glycerol 3-phosphate. Second, the mitochondrial outer membrane enzyme glycerol-3-phosphate acyltransferase esterifies an acyl-group to the sn-1 position of sn-glycerol 3-phosphate to form 1-acyl-sn-glycerol 3-phosphate (lysophosphatidic acid or LPA). The next three steps are localized to the endoplasmic reticulum membrane. The enzyme 1-acyl-sn-glycerol-3-phosphate acyltransferase converts LPA into phosphatidic acid (1,2-diacyl-sn-glycerol 3-phosphate) by esterifying an acyl-group to the sn-2 position of the glycerol backbone. Next, magnesium-dependent phosphatidate phosphatase catalyzes the conversion of phosphatidic acid into diacylglycerol. Last, the enzyme diacylglycerol O-acyltransferase synthesizes triacylglycerol from diacylglycerol and a fatty acyl-CoA.

Reactions
1. NADH + Dihydroxyacetone phosphate + Hydrogen Ion => NAD + Glycerol 3-phosphate; catalyst: Glycerol-3-phosphate dehydrogenase [NAD(+)], cytoplasmic (GPD1)
2. Octanoyl-CoA + Glycerol 3-phosphate => Coenzyme A + LPA(8:0/0:0); catalyst: Glycerol-3-phosphate acyltransferase 1, mitochondrial (GPAM)
3. LPA(8:0/0:0) + Anteisoheneicosanoyl-CoA => Coenzyme A + PA(8:0/a-21:0); catalyst: 1-acyl-sn-glycerol-3-phosphate acyltransferase alpha (AGPAT1)
4. Water + PA(8:0/a-21:0) => DG(8:0/a-21:0/0:0) + Phosphate; catalyst: Phosphatidate phosphatase LPIN1 (LPIN1)
5. Heptadecanoyl-CoA + DG(8:0/a-21:0/0:0) => Coenzyme A + TG(8:0/a-21:0/17:0); catalyst: Diacylglycerol O-acyltransferase 1 (DGAT1)

Linked pathways
Glycolysis via Dihydroxyacetone phosphate

Proteins
Glycerol-3-phosphate acyltransferase 1, mitochondrial (GPAM, Q9HCL2); Glycerol-3-phosphate dehydrogenase [NAD(+)], cytoplasmic (GPD1, P21695); 1-acyl-sn-glycerol-3-phosphate acyltransferase alpha (AGPAT1, Q99943); Diacylglycerol O-acyltransferase 1 (DGAT1, O75907); Phosphatidate phosphatase LPIN1 (LPIN1, Q14693)

Metabolites
Anteisoheneicosanoyl-CoA; Coenzyme A; DG(8:0/a-21:0/0:0); Dihydroxyacetone phosphate; Glycerol 3-phosphate; Heptadecanoyl-CoA; Hydrogen Ion; LPA(8:0/0:0); NAD; NADH; Octanoyl-CoA; PA(8:0/a-21:0); Phosphate; TG(8:0/a-21:0/17:0); Water

References
PMID 18238778, PMID 21873652, PMID 16214399, PMID 8944226, PMID 24549054, PMID 7772607, PMID 14702039, PMID 17974005

Pathway: De Novo Triacylglycerol Biosynthesis TG(8:0/a-21:0/17:0) (SMP0037465, PW038368)